Reactions with no subsystem in an organism or community that the file does not name (part 2 of 2)
Subsystem of TBepi2973_SEED_model (celawson87/reverseEcology), a genome-scale metabolic model of an organism or community that the file does not name. It holds 210 reactions and 105 genes.

100. 12-methyl-3-oxo-tetra-decanoyl-ACP:NADP+ oxidoreductase (rxn05376_c0), EC 1.1.1.0
   H+ + 12-methyl-3-oxo-tetra-decanoyl-ACP + NADPH <=> 12-methyl-3-hydroxy-tetra-decanoyl-ACP + NADP  (cytosol_0)
   Genes: TBepi2973_CDS_1125 or TBepi2973_CDS_1296 or TBepi2973_CDS_1232 or TBepi2973_CDS_1580 or TBepi2973_CDS_1660

101. Glycerophosphodiester phosphodiesterase (Glycerophosphoglycerol) (rxn08669_c0), EC 3.1.4.46
   H2O + Glycerophosphoglycerol => Glycerol-3-phosphate + Glycerol  (cytosol_0)
   Genes: TBepi2973_CDS_1582 or TBepi2973_CDS_1255

102. glycerol-3-phosphate acyltransferase (C16:0) (rxn08549_c0), EC 2.3.1.15
   Glycerol-3-phosphate + Palmitoyl-ACP => ACP + 1-hexadecanoyl-sn-glycerol 3-phosphate  (cytosol_0)
   Genes: unknown gene and TBepi2973_CDS_1869

103. palmitoyl-1-acylglycerol-3-phosphate O-acyltransferase (rxn10211_c0), EC 2.3.1.51
   Palmitoyl-CoA + 1-hexadecanoyl-sn-glycerol 3-phosphate => 1,2-dihexadecanoyl-sn-glycerol 3-phosphate + CoA  (cytosol_0)
   Genes: TBepi2973_CDS_1185

104. CDP-diacylglycerol synthetase (n-C16:0) (rxn08309_c0), EC 2.7.7.41
   1,2-dihexadecanoyl-sn-glycerol 3-phosphate + CTP <=> PPi + CDP-1,2-dihexadecanoylglycerol  (cytosol_0)
   Genes: TBepi2973_CDS_1885

105. Phosphatidylglycerol synthase (n-C16:0) (rxn09111_c0), EC 2.7.8.5
   Glycerol-3-phosphate + CDP-1,2-dihexadecanoylglycerol <=> Phosphatidylglycerophosphate dihexadecanoyl + CMP  (cytosol_0)
   Genes: TBepi2973_CDS_1195 or TBepi2973_CDS_1765 or TBepi2973_CDS_1924

106. 1-hexadecanoyl-sn-glycerol 3-phosphate O-acyltransferase (n-C16:0) (rxn08086_c0), EC 2.3.1.51
   1-hexadecanoyl-sn-glycerol 3-phosphate + Palmitoyl-ACP => ACP + 1,2-dihexadecanoyl-sn-glycerol 3-phosphate  (cytosol_0)
   Genes: TBepi2973_CDS_1185

107. glycerol-3-phosphate acyltransferase (C18:0) (rxn08551_c0), EC 2.3.1.15
   Octadecanoyl-ACP + Glycerol-3-phosphate => 1-octadecanoyl-sn-glycerol 3-phosphate + ACP  (cytosol_0)
   Genes: unknown gene and TBepi2973_CDS_1869

108. 1-octadecanoyl-sn-glycerol 3-phosphate O-acyltransferase (n-C18:0) (rxn08088_c0), EC 2.3.1.51
   Octadecanoyl-ACP + 1-octadecanoyl-sn-glycerol 3-phosphate => ACP + 1,2-dioctadecanoyl-sn-glycerol 3-phosphate  (cytosol_0)
   Genes: TBepi2973_CDS_1185

109. Phosphatidylglycerol synthase (n-C18:1) (rxn09114_c0), EC 2.7.8.5
   CDP-1,2-dioctadec-11-enoylglycerol + Glycerol-3-phosphate <=> Phosphatidylglycerophosphate dioctadec-11-enoyl + CMP  (cytosol_0)
   Genes: TBepi2973_CDS_1195 or TBepi2973_CDS_1765 or TBepi2973_CDS_1924

110. Phosphatidylglycerol synthase (n-C14:1) (rxn09110_c0), EC 2.7.8.5
   Glycerol-3-phosphate + CDP-1,2-ditetradec-7-enoylglycerol <=> Phosphatidylglycerophosphate ditetradec-7-enoyl + CMP  (cytosol_0)
   Genes: TBepi2973_CDS_1195 or TBepi2973_CDS_1765 or TBepi2973_CDS_1924

111. glycerol-3-phosphate acyltransferase (C18:1) (rxn08552_c0), EC 2.3.1.15
   Glycerol-3-phosphate + Octadecenoyl-ACP => ACP + 1-octadec-11-enoyl-sn-glycerol 3-phosphate  (cytosol_0)
   Genes: unknown gene and TBepi2973_CDS_1869

112. 1-octadec-7-enoyl-sn-glycerol 3-phosphate O-acyltransferase (n-C18:1) (rxn08089_c0), EC 2.3.1.51
   1-octadec-11-enoyl-sn-glycerol 3-phosphate + Octadecenoyl-ACP => ACP + 1,2-dioctadec-11-enoyl-sn-glycerol 3-phosphate  (cytosol_0)
   Genes: TBepi2973_CDS_1185

113. CDP-diacylglycerol synthetase (n-C18:1) (rxn08312_c0), EC 2.7.7.41
   1,2-dioctadec-11-enoyl-sn-glycerol 3-phosphate + CTP <=> CDP-1,2-dioctadec-11-enoylglycerol + PPi  (cytosol_0)
   Genes: TBepi2973_CDS_1885

114. glycerol-3-phosphate acyltransferase (C14:0) (rxn08547_c0), EC 2.3.1.15
   Glycerol-3-phosphate + Myristoyl-ACP => 1-tetradecanoyl-sn-glycerol 3-phosphate + ACP  (cytosol_0)
   Genes: unknown gene and TBepi2973_CDS_1869

115. Phosphatidylglycerol synthase (n-C12:0) (rxn09108_c0), EC 2.7.8.5
   Glycerol-3-phosphate + CDP-1,2-didodecanoylglycerol <=> Phosphatidylglycerophosphate didodecanoyl + CMP  (cytosol_0)
   Genes: TBepi2973_CDS_1195 or TBepi2973_CDS_1765 or TBepi2973_CDS_1924

116. glycerol-3-phosphate acyltransferase (C14:1) (rxn08548_c0), EC 2.3.1.15
   Tetradecenoyl-ACP + Glycerol-3-phosphate => ACP + 1-tetradec-7-enoyl-sn-glycerol 3-phosphate  (cytosol_0)
   Genes: unknown gene and TBepi2973_CDS_1869

117. 1-tetradec-7-enoyl-sn-glycerol 3-phosphate O-acyltransferase (n-C14:1) (rxn08085_c0), EC 2.3.1.51
   Tetradecenoyl-ACP + 1-tetradec-7-enoyl-sn-glycerol 3-phosphate => ACP + 1,2-ditetradec-7-enoyl-sn-glycerol 3-phosphate  (cytosol_0)
   Genes: TBepi2973_CDS_1185

118. CDP-diacylglycerol synthetase (n-C14:1) (rxn08308_c0), EC 2.7.7.41
   1,2-ditetradec-7-enoyl-sn-glycerol 3-phosphate + CTP <=> PPi + CDP-1,2-ditetradec-7-enoylglycerol  (cytosol_0)
   Genes: TBepi2973_CDS_1885

119. glycerol-3-phosphate acyltransferase (C12:0) (rxn08546_c0), EC 2.3.1.15
   Glycerol-3-phosphate + Dodecanoyl-ACP => 1-dodecanoyl-sn-glycerol 3-phosphate + ACP  (cytosol_0)
   Genes: unknown gene and TBepi2973_CDS_1869

120. 1-tetradecanoyl-sn-glycerol 3-phosphate O-acyltransferase (n-C12:0) (rxn08083_c0), EC 2.3.1.51
   1-dodecanoyl-sn-glycerol 3-phosphate + Dodecanoyl-ACP => 1,2-didodecanoyl-sn-glycerol 3-phosphate + ACP  (cytosol_0)
   Genes: TBepi2973_CDS_1185

121. CDP-diacylglycerol synthetase (n-C12:0) (rxn08306_c0), EC 2.7.7.41
   1,2-didodecanoyl-sn-glycerol 3-phosphate + CTP <=> PPi + CDP-1,2-didodecanoylglycerol  (cytosol_0)
   Genes: TBepi2973_CDS_1885

122. Phosphatidylglycerol synthase (n-C16:1) (rxn09112_c0), EC 2.7.8.5
   Glycerol-3-phosphate + CDP-1,2-dihexadec-9-enoylglycerol <=> Phosphatidylglycerophosphate dihexadec-9-enoyl + CMP  (cytosol_0)
   Genes: TBepi2973_CDS_1195 or TBepi2973_CDS_1765 or TBepi2973_CDS_1924

123. palmitoyl-glycerol-3-phosphate O-acyltransferase (rxn10202_c0), EC 2.3.1.15
   Palmitoyl-CoA + Glycerol-3-phosphate => 1-hexadecanoyl-sn-glycerol 3-phosphate + CoA  (cytosol_0)
   Genes: unknown gene and TBepi2973_CDS_1869

124. glycerol-3-phosphate acyltransferase (C16:1) (rxn08550_c0), EC 2.3.1.15
   Hexadecenoyl-ACP + Glycerol-3-phosphate => ACP + 1-hexadec-9-enoyl-sn-glycerol 3-phosphate  (cytosol_0)
   Genes: unknown gene and TBepi2973_CDS_1869

125. 1-hexadec-7-enoyl-sn-glycerol 3-phosphate O-acyltransferase (n-C16:1) (rxn08087_c0), EC 2.3.1.51
   Hexadecenoyl-ACP + 1-hexadec-9-enoyl-sn-glycerol 3-phosphate => ACP + 1,2-dihexadec-9-enoyl-sn-glycerol 3-phosphate  (cytosol_0)
   Genes: TBepi2973_CDS_1185

126. CDP-diacylglycerol synthetase (n-C16:1) (rxn08310_c0), EC 2.7.7.41
   1,2-dihexadec-9-enoyl-sn-glycerol 3-phosphate + CTP <=> PPi + CDP-1,2-dihexadec-9-enoylglycerol  (cytosol_0)
   Genes: TBepi2973_CDS_1885

127. 2-Acetolactate methylmutase (rxn02187_c0), EC 5.4.99.3
   ALCTT <=> 2-Oxo-3-hydroxyisovalerate  (cytosol_0)
   Genes: TBepi2973_CDS_1374

128. PPTT (rxn03892_c0), EC 2.5.1.33
   pendp + Isopentenyldiphosphate => all-trans-Hexaprenyl diphosphate + PPi  (cytosol_0)
   Genes: TBepi2973_CDS_1916

129. trans-hexaprenyltranstransferase (rxn03891_c0), EC 2.5.1.30
   all-trans-Hexaprenyl diphosphate + Isopentenyldiphosphate => all-trans-Heptaprenyl diphosphate + PPi  (cytosol_0)
   Genes: TBepi2973_CDS_1916

130. rxn12008 (rxn12008_c0), EC 2.5.1.-
   Isopentenyldiphosphate + all-trans-Heptaprenyl diphosphate => Farnesylfarnesylgeraniol + PPi  (cytosol_0)
   Genes: TBepi2973_CDS_1916

131. (E)-octaprenyl-diphosphate:isopentenyl-diphosphate (rxn05028_c0), EC 2.5.1.11
   Isopentenyldiphosphate + Farnesylfarnesylgeraniol => PPi + Solanesyl diphosphate  (cytosol_0)
   Genes: TBepi2973_CDS_1916

132. isohexadecanoyl-lipoteichoic acid synthesis (n=24), linked, N-acetylglucosamine substituted (rxn10315_c0), EC 2.7.8.-
   Isohexadecanoyllipoteichoic acid (n=24), linked, unsubstituted + 24 UDP-N-acetylglucosamine <=> 24 UDP + Isohexadecanoyllipoteichoic acid (n=24), linked, N-acetyl-D-glucosamine  (cytosol_0)
   Genes: TBepi2973_CDS_1562

133. stearoyl-lipoteichoic acid synthesis (n=24), linked, N-acetylglucosamine substituted (rxn10309_c0), EC 2.7.8.-
   Stearoyllipoteichoic acid (n=24), linked, unsubstituted + 24 UDP-N-acetylglucosamine <=> 24 UDP + Stearoyllipoteichoic acid (n=24), linked, N-acetyl-D-glucosamine  (cytosol_0)
   Genes: TBepi2973_CDS_1562

134. FACOAL160(ISO) (rxn05250_c0), EC 6.2.1.3
   H+ + ATP + fa6 + CoA => AMP + PPi + fa6coa  (cytosol_0)
   Genes: TBepi2973_CDS_2005 or TBepi2973_CDS_1614 or TBepi2973_CDS_1289

135. 7-methyl-trans-oct-2-enoyl-ACP:NAD+ oxidoreductase (A-specific) (rxn05440_c0), EC 1.3.1.0
   7-methyl-trans-oct-2-enoyl-ACP + H+ + NADH => NAD + 7-methyl-octanoyl-ACP  (cytosol_0)
   Genes: TBepi2973_CDS_1190

136. 7-methyl-octanoyl-ACP:malonyl-[acyl-carrier-protein] C-acyltransferase (decarboxylating) (rxn05392_c0), EC 2.3.1.0
   H+ + Malonyl-acyl-carrierprotein- + 7-methyl-octanoyl-ACP => 9-methyl-3-oxo-decanoyl-ACP + ACP + CO2  (cytosol_0)
   Genes: unknown gene and TBepi2973_CDS_1230

137. 9-methyl-3-oxo-decanoyl-ACP:NADP+ oxidoreductase (rxn05393_c0), EC 1.1.1.0
   9-methyl-3-oxo-decanoyl-ACP + H+ + NADPH <=> NADP + 9-methyl-3-hydroxy-decanoyl-ACP  (cytosol_0)
   Genes: TBepi2973_CDS_1125 or TBepi2973_CDS_1296 or TBepi2973_CDS_1232 or TBepi2973_CDS_1580 or TBepi2973_CDS_1660

138. 15-methyl-trans-hexa-dec-2-enoyl-ACP:NAD+ oxidoreductase (A-specific) (rxn05444_c0), EC 1.3.1.0
   H+ + NADH + 15-methyl-trans-hexa-dec-2-enoyl-ACP => NAD + 15-methyl-hexa-decanoyl-ACP  (cytosol_0)
   Genes: TBepi2973_CDS_1190

139. Dihydrolipoamide:NAD+ oxidoreductase (rxn01241_c0), EC 1.8.1.4
   Dihydrolipoamide + NAD <=> Lipoamide + H+ + NADH  (cytosol_0)
   Genes: TBepi2973_CDS_1063

140. 4-methyl-trans-hex-2-enoyl-ACP:NAD+ oxidoreductase (A-specific) (rxn05433_c0), EC 1.3.1.0
   H+ + 4-methyl-trans-hex-2-enoyl-ACP + NADH => NAD + 4-methyl-hexanoyl-ACP  (cytosol_0)
   Genes: TBepi2973_CDS_1190

141. 4-methyl-hexanoyl-ACP:malonyl-[acyl-carrier-protein] C-acyltransferase (decarboxylating) (rxn05363_c0), EC 2.3.1.0
   H+ + Malonyl-acyl-carrierprotein- + 4-methyl-hexanoyl-ACP => ACP + CO2 + 6-methyl-3-oxo-octanoyl-ACP  (cytosol_0)
   Genes: unknown gene and TBepi2973_CDS_1230

142. 6-methyl-3-oxo-octanoyl-ACP:NADP+ oxidoreductase (rxn05364_c0), EC 1.1.1.0
   H+ + 6-methyl-3-oxo-octanoyl-ACP + NADPH <=> 6-methyl-3-hydroxy-octanoyl-ACP + NADP  (cytosol_0)
   Genes: TBepi2973_CDS_1125 or TBepi2973_CDS_1296 or TBepi2973_CDS_1232 or TBepi2973_CDS_1580 or TBepi2973_CDS_1660

143. RNA transcription (rxn13784_c0)
   => RNA transcription  (cytosol_0)
   Genes: unknown genes and (TBepi2973_CDS_1892 or TBepi2973_CDS_1652) and unknown genes and TBepi2973_CDS_1879 and unknown genes and TBepi2973_CDS_1871 and unknown genes

144. 12-methyl-trans-tridec-2-enoyl-ACP:NAD+ oxidoreductase (A-specific) (rxn05449_c0), EC 1.3.1.0
   H+ + NADH + 12-methyl-trans-tridec-2-enoyl-ACP => 12-methyl-tridecanoyl-ACP + NAD  (cytosol_0)
   Genes: TBepi2973_CDS_1190

145. 12-methyl-tridecanoyl-ACP:malonyl-[acyl-carrier-protein] C-acyltransferase (decarboxylating) (rxn05429_c0), EC 2.3.1.0
   H+ + 12-methyl-tridecanoyl-ACP + Malonyl-acyl-carrierprotein- => ACP + CO2 + 14-methyl-3-oxo-pentadecanoyl-ACP  (cytosol_0)
   Genes: unknown gene and TBepi2973_CDS_1230

146. 14-methyl-3-oxo-pentadecanoyl-ACP:NADP+ oxidoreductase (rxn05430_c0), EC 1.1.1.0
   H+ + 14-methyl-3-oxo-pentadecanoyl-ACP + NADPH <=> NADP + 14-methyl-3-hydroxy-pentadecanoyl-ACP  (cytosol_0)
   Genes: TBepi2973_CDS_1125 or TBepi2973_CDS_1296 or TBepi2973_CDS_1232 or TBepi2973_CDS_1580 or TBepi2973_CDS_1660

147. FACOAL170(ISO) (rxn05252_c0), EC 6.2.1.3
   H+ + ATP + CoA + fa11 => AMP + fa11coa + PPi  (cytosol_0)
   Genes: TBepi2973_CDS_2005 or TBepi2973_CDS_1614 or TBepi2973_CDS_1289

148. citrate hydro-lyase (rxn00973_c0), EC 4.2.1.3
   Citrate <=> Isocitrate  (cytosol_0)
   Genes: unknown genes and TBepi2973_CDS_1664

149. 9-methyl-trans-dec-2-enoyl-ACP:NAD+ oxidoreductase (A-specific) (rxn05441_c0), EC 1.3.1.0
   H+ + NADH + 9-methyl-trans-dec-2-enoyl-ACP => 9-methyl-decanoyl-ACP + NAD  (cytosol_0)
   Genes: TBepi2973_CDS_1190

150. 9-methyl-decanoyl-ACP:malonyl-[acyl-carrier-protein] C-acyltransferase (decarboxylating) (rxn05396_c0), EC 2.3.1.0
   9-methyl-decanoyl-ACP + H+ + Malonyl-acyl-carrierprotein- => ACP + CO2 + 11-methyl-3-oxo-dodecanoyl-ACP  (cytosol_0)
   Genes: unknown gene and TBepi2973_CDS_1230

151. 11-methyl-3-oxo-dodecanoyl-ACP:NADP+ oxidoreductase (rxn05397_c0), EC 1.1.1.0
   H+ + 11-methyl-3-oxo-dodecanoyl-ACP + NADPH <=> 11-methyl-3-hydroxy-dodecanoyl-ACP + NADP  (cytosol_0)
   Genes: TBepi2973_CDS_1125 or TBepi2973_CDS_1296 or TBepi2973_CDS_1232 or TBepi2973_CDS_1580 or TBepi2973_CDS_1660

152. acyl-CoA dehydrogenase (dodecanoyl-CoA) (rxn10013_c0), EC 1.3.99.3
   H+ + (2E)-Dodecenoyl-CoA + NADH => Lauroyl-CoA + NAD  (cytosol_0)
   Genes: TBepi2973_CDS_1529

153. 4-methyl-trans-pent-2-enoyl-ACP:NAD+ oxidoreductase (A-specific) (rxn05445_c0), EC 1.3.1.0
   H+ + NADH + 4-methyl-trans-pent-2-enoyl-ACP => NAD + 4-methyl-pentanoyl-ACP  (cytosol_0)
   Genes: TBepi2973_CDS_1190

154. 4-methyl-pentanoyl-ACP:malonyl-[acyl-carrier-protein] C-acyltransferase (decarboxylating) (rxn05413_c0), EC 2.3.1.0
   H+ + Malonyl-acyl-carrierprotein- + 4-methyl-pentanoyl-ACP => 6-methyl-3-oxo-heptanoyl-ACP + ACP + CO2  (cytosol_0)
   Genes: unknown gene and TBepi2973_CDS_1230

155. 6-methyl-3-oxo-heptanoyl-ACP:NADP+ oxidoreductase (rxn05414_c0), EC 1.1.1.0
   6-methyl-3-oxo-heptanoyl-ACP + H+ + NADPH <=> NADP + 6-methyl-3-hydroxy-heptanoyl-ACP  (cytosol_0)
   Genes: TBepi2973_CDS_1125 or TBepi2973_CDS_1296 or TBepi2973_CDS_1232 or TBepi2973_CDS_1580 or TBepi2973_CDS_1660

156. FACOAL140(ISO) (rxn05247_c0), EC 6.2.1.3
   H+ + ATP + fa1 + CoA => AMP + PPi + fa1coa  (cytosol_0)
   Genes: TBepi2973_CDS_2005 or TBepi2973_CDS_1614 or TBepi2973_CDS_1289

157. acyl-CoA dehydrogenase (hexadecanoyl-CoA) (rxn05732_c0), EC 1.3.99.3
   (2E)-Hexadecenoyl-CoA + H+ + NADH => Palmitoyl-CoA + NAD  (cytosol_0)
   Genes: TBepi2973_CDS_1529

158. 6-methyl-trans-hept-2-enoyl-ACP:NAD+ oxidoreductase (A-specific) (rxn05446_c0), EC 1.3.1.0
   H+ + 6-methyl-trans-hept-2-enoyl-ACP + NADH => NAD + 6-methyl-heptanoyl-ACP  (cytosol_0)
   Genes: TBepi2973_CDS_1190

159. 6-methyl-heptanoyl-ACP:malonyl-[acyl-carrier-protein] C-acyltransferase (decarboxylating) (rxn05417_c0), EC 2.3.1.0
   H+ + Malonyl-acyl-carrierprotein- + 6-methyl-heptanoyl-ACP => 8-methyl-3-oxo-nonanoyl-ACP + ACP + CO2  (cytosol_0)
   Genes: unknown gene and TBepi2973_CDS_1230

160. 8-methyl-3-oxo-nonanoyl-ACP:NADP+ oxidoreductase (rxn05418_c0), EC 1.1.1.0
   8-methyl-3-oxo-nonanoyl-ACP + H+ + NADPH <=> 8-methyl-3-hydroxy-nonanoyl-ACP + NADP  (cytosol_0)
   Genes: TBepi2973_CDS_1125 or TBepi2973_CDS_1296 or TBepi2973_CDS_1232 or TBepi2973_CDS_1580 or TBepi2973_CDS_1660

161. 8-methyl-trans-dec-2-enoyl-ACP:NAD+ oxidoreductase (A-specific) (rxn05435_c0), EC 1.3.1.0
   8-methyl-trans-dec-2-enoyl-ACP + H+ + NADH => 8-methyl-decanoyl-ACP + NAD  (cytosol_0)
   Genes: TBepi2973_CDS_1190

162. 8-methyl-decanoyl-ACP:malonyl-[acyl-carrier-protein] C-acyltransferase (decarboxylating) (rxn05371_c0), EC 2.3.1.0
   8-methyl-decanoyl-ACP + H+ + Malonyl-acyl-carrierprotein- => ACP + CO2 + 10-methyl-3-oxo-dodecanoyl-ACP  (cytosol_0)
   Genes: unknown gene and TBepi2973_CDS_1230

163. 10-methyl-3-oxo-dodecanoyl-ACP:NADP+ oxidoreductase (rxn05372_c0), EC 1.1.1.0
   H+ + 10-methyl-3-oxo-dodecanoyl-ACP + NADPH <=> 10-methyl-3-hydroxy-dodecanoyl-ACP + NADP  (cytosol_0)
   Genes: TBepi2973_CDS_1125 or TBepi2973_CDS_1296 or TBepi2973_CDS_1232 or TBepi2973_CDS_1580 or TBepi2973_CDS_1660

164. MECDPDH (rxn05293_c0)
   H+ + 2-C-methyl-D-erythritol2-4-cyclodiphosphate + NADH => H2O + NAD + 1-Hydroxy-2-methyl-2-butenyl 4-diphosphate  (cytosol_0)
   Genes: TBepi2973_CDS_1887

165. guanylate kinase (GMP:dATP) (rxn09562_c0), EC 2.7.4.8
   GMP + dATP <=> dADP + GDP  (cytosol_0)
   Genes: TBepi2973_CDS_1684

166. FACOAL150(anteiso) (rxn05248_c0), EC 6.2.1.3
   H+ + ATP + fa4 + CoA => AMP + fa4coa + PPi  (cytosol_0)
   Genes: TBepi2973_CDS_2005 or TBepi2973_CDS_1614 or TBepi2973_CDS_1289

167. ATP:D-fructose 6-phosphotransferase (rxn00547_c0), EC 2.7.1.1
   ATP + D-Fructose <=> D-fructose-6-phosphate + ADP  (cytosol_0)
   Genes: TBepi2973_CDS_1586

168. D-Glucose-6-phosphate ketol-isomerase (rxn00558_c0), EC 5.3.1.9
   D-glucose-6-phosphate <=> D-fructose-6-phosphate  (cytosol_0)
   Genes: TBepi2973_CDS_1102

169. palmitoyl-lipoteichoic acid synthesis (n=24), linked, N-acetylglucosamine substituted (rxn10307_c0), EC 2.7.8.-
   Palmitoyllipoteichoic acid (n=24), linked, unsubstituted + 24 UDP-N-acetylglucosamine <=> 24 UDP + Palmitoyllipoteichoic acid (n=24), linked, N-acetyl-D-glucosamine  (cytosol_0)
   Genes: TBepi2973_CDS_1562

170. isotetradecanoyl-lipoteichoic acid synthesis (n=24), linked, N-acetylglucosamine substituted (rxn10312_c0), EC 2.7.8.-
   Isotetradecanoyllipoteichoic acid (n=24), linked, unsubstituted + 24 UDP-N-acetylglucosamine <=> 24 UDP + Isotetradecanoyllipoteichoic acid (n=24), linked, N-acetyl-D-glucosamine  (cytosol_0)
   Genes: TBepi2973_CDS_1562

171. 1L-myo-Inositol-1-phosphate lyase (isomerizing) (rxn00609_c0), EC 5.5.1.4
   Inositol 1-phosphate <=> D-glucose-6-phosphate  (cytosol_0)
   Genes: TBepi2973_CDS_2056

172. FACOAL170(anteiso) (rxn05251_c0), EC 6.2.1.3
   H+ + ATP + fa12 + CoA => fa12coa + AMP + PPi  (cytosol_0)
   Genes: TBepi2973_CDS_2005 or TBepi2973_CDS_1614 or TBepi2973_CDS_1289

173. 5-methyl-trans-hex-2-enoyl-ACP:NAD+ oxidoreductase (A-specific) (rxn05439_c0), EC 1.3.1.0
   H+ + NADH + 5-methyl-trans-hex-2-enoyl-ACP => 5-methyl-hexanoyl-ACP + NAD  (cytosol_0)
   Genes: TBepi2973_CDS_1190

174. 5-methyl-hexanoyl-ACP:malonyl-[acyl-carrier-protein] C-acyltransferase (decarboxylating) (rxn05388_c0), EC 2.3.1.0
   H+ + 5-methyl-hexanoyl-ACP + Malonyl-acyl-carrierprotein- => ACP + CO2 + 7-methyl-3-oxo-octanoyl-ACP  (cytosol_0)
   Genes: unknown gene and TBepi2973_CDS_1230

175. 7-methyl-3-oxo-octanoyl-ACP:NADP+ oxidoreductase (rxn05389_c0), EC 1.1.1.0
   H+ + 7-methyl-3-oxo-octanoyl-ACP + NADPH <=> NADP + 7-methyl-3-hydroxy-octanoyl-ACP  (cytosol_0)
   Genes: TBepi2973_CDS_1125 or TBepi2973_CDS_1296 or TBepi2973_CDS_1232 or TBepi2973_CDS_1580 or TBepi2973_CDS_1660

176. isoheptadecanoyl-lipoteichoic acid synthesis (n=24), linked, N-acetylglucosamine substituted (rxn10310_c0), EC 2.7.8.-
   Isoheptadecanoyllipoteichoic acid (n=24), linked, unsubstituted + 24 UDP-N-acetylglucosamine <=> Isoheptadecanoyllipoteichoic acid (n=24), linked, N-acetyl-D-glucosamine + 24 UDP  (cytosol_0)
   Genes: TBepi2973_CDS_1562

177. 11-methyl-trans-dodec-2-enoyl-ACP:NAD+ oxidoreductase (A-specific) (rxn05442_c0), EC 1.3.1.0
   H+ + NADH + 11-methyl-trans-dodec-2-enoyl-ACP => NAD + 11-methyl-dodecanoyl-ACP  (cytosol_0)
   Genes: TBepi2973_CDS_1190

178. 11-methyl-dodecanoyl-ACP:malonyl-[acyl-carrier-protein] C-acyltransferase (decarboxylating) (rxn05400_c0), EC 2.3.1.0
   H+ + Malonyl-acyl-carrierprotein- + 11-methyl-dodecanoyl-ACP => 13-methyl-3-oxo-tetra-decanoyl-ACP + ACP + CO2  (cytosol_0)
   Genes: unknown gene and TBepi2973_CDS_1230

179. 13-methyl-3-oxo-tetra-decanoyl-ACP:NADP+ oxidoreductase (rxn05401_c0), EC 1.1.1.0
   13-methyl-3-oxo-tetra-decanoyl-ACP + H+ + NADPH <=> NADP + 13-methyl-3-hydroxy-tetra-decanoyl-ACP  (cytosol_0)
   Genes: TBepi2973_CDS_1125 or TBepi2973_CDS_1296 or TBepi2973_CDS_1232 or TBepi2973_CDS_1580 or TBepi2973_CDS_1660

180. 3-Hydroxy-2-methylpropanoate:NAD+ oxidoreductase (rxn01480_c0), EC 1.1.1.35
   3-Hydroxyisobutyrate + NAD <=> H+ + 3-Oxo-2-methylpropanoate + NADH  (cytosol_0)
   Genes: TBepi2973_CDS_1336

181. 2-Methyl-3-oxopropanoate:NAD+ oxidoreductase (CoA-propanoylating) (rxn00671_c0), EC 1.2.1.27
   3-Oxo-2-methylpropanoate + NAD + CoA <=> Propionyl-CoA + CO2 + NADH  (cytosol_0)
   Genes: TBepi2973_CDS_1291

182. aldehyde dehydrogenase (aminoacetaldehyde, NAD) (rxn05735_c0)
   H2O + NAD + Aminoacetaldehyde => 2 H+ + NADH + Glycine  (cytosol_0)
   Genes: TBepi2973_CDS_1816 or TBepi2973_CDS_1527 or TBepi2973_CDS_1126 or TBepi2973_CDS_1815

183. aminopeptidase (rxn12638_c0)
   gly-pro-L + H2O => H+ + L-Proline + Glycine  (cytosol_0)
   Genes: TBepi2973_CDS_1587

184. aminopeptidase (rxn12643_c0), EC 3.4.13.18
   H2O + Ala-Leu => L-Leucine + L-Alanine  (cytosol_0)
   Genes: TBepi2973_CDS_1587

185. 8-methyl-trans-non-2-enoyl-ACP:NAD+ oxidoreductase (A-specific) (rxn05447_c0), EC 1.3.1.0
   8-methyl-trans-non-2-enoyl-ACP + H+ + NADH => 8-methyl-nonanoyl-ACP + NAD  (cytosol_0)
   Genes: TBepi2973_CDS_1190

186. 8-methyl-nonanoyl-ACP:malonyl-[acyl-carrier-protein] C-acyltransferase (decarboxylating) (rxn05421_c0), EC 2.3.1.0
   8-methyl-nonanoyl-ACP + H+ + Malonyl-acyl-carrierprotein- => ACP + 10-methyl-3-oxo-undecanoyl-ACP + CO2  (cytosol_0)
   Genes: unknown gene and TBepi2973_CDS_1230

187. 10-methyl-3-oxo-undecanoyl-ACP:NADP+ oxidoreductase (rxn05422_c0), EC 1.1.1.0
   H+ + 10-methyl-3-oxo-undecanoyl-ACP + NADPH <=> NADP + 10-methyl-3-hydroxy-undecanoyl-ACP  (cytosol_0)
   Genes: TBepi2973_CDS_1125 or TBepi2973_CDS_1296 or TBepi2973_CDS_1232 or TBepi2973_CDS_1580 or TBepi2973_CDS_1660

188. 14-methyl-trans-hexa-dec-2-enoyl-ACP:NAD+ oxidoreductase (A-specific) (rxn05438_c0), EC 1.3.1.0
   14-methyl-trans-hexa-dec-2-enoyl-ACP + H+ + NADH => 14-methyl-hexa-decanoyl-ACP + NAD  (cytosol_0)
   Genes: TBepi2973_CDS_1190

189. fatty-acid--CoA ligase (octadecenoate) (rxn09448_c0), EC 6.2.1.3
   octadecenoate + H+ + ATP + CoA => AMP + Octadecenoyl-CoA + PPi  (cytosol_0)
   Genes: TBepi2973_CDS_2005 or TBepi2973_CDS_1614 or TBepi2973_CDS_1289

190. anteisopentadecanoyl-lipoteichoic acid synthesis (n=24), linked, N-acetylglucosamine substituted (rxn10314_c0), EC 2.7.8.-
   Anteisopentadecanoyllipoteichoic acid (n=24), linked, unsubstituted + 24 UDP-N-acetylglucosamine <=> 24 UDP + Anteisopentadecanoyllipoteichoic acid (n=24), linked, N-acetyl-D-glucosamine  (cytosol_0)
   Genes: TBepi2973_CDS_1562

191. 14-methyl-trans-pentadec-2-enoyl-ACP:NAD+ oxidoreductase (A-specific) (rxn05450_c0), EC 1.3.1.0
   14-methyl-trans-pentadec-2-enoyl-ACP + H+ + NADH => 14-methyl-pentadecanoyl-ACP + NAD  (cytosol_0)
   Genes: TBepi2973_CDS_1190

192. fatty-acid--CoA ligase (hexadecenoate), peroxisomal (rxn09450_c0), EC 6.2.1.3
   H+ + ATP + hexadecenoate + CoA => Hexadecenoyl-CoA + AMP + PPi  (cytosol_0)
   Genes: TBepi2973_CDS_2005 or TBepi2973_CDS_1614 or TBepi2973_CDS_1289

193. acyl-CoA dehydrogenase (decanoyl-CoA) (rxn10012_c0), EC 1.3.99.3
   H+ + NADH + (2E)-Decenoyl-CoA => Decanoyl-CoA + NAD  (cytosol_0)
   Genes: TBepi2973_CDS_1529

194. isopentadecanoyl-lipoteichoic acid synthesis (n=24), linked, N-acetylglucosamine substituted (rxn10313_c0), EC 2.7.8.-
   Isopentadecanoyllipoteichoic acid (n=24), linked, unsubstituted + 24 UDP-N-acetylglucosamine <=> Isopentadecanoyllipoteichoic acid (n=24), linked, N-acetyl-D-glucosamine + 24 UDP  (cytosol_0)
   Genes: TBepi2973_CDS_1562

195. Ferrocytochrome-c:oxygen oxidoreductase (rxn00058_c0), EC 1.9.3.1
   4 H+ + 4 Cytochrome c2+ + O2 <=> 2 H2O + 4 Cytochrome c3+  (cytosol_0)
   Genes: TBepi2973_CDS_1327 or TBepi2973_CDS_1326 or TBepi2973_CDS_1963

196. (S)-2-methylbutanoyl-CoA:oxygen 2,3-oxidoreductase (rxn02268_c0), EC 1.3.99.2
   2 2-Methylbutyryl-CoA + O2 => 2 H2O + 2 Tiglyl-CoA  (cytosol_0)
   Genes: TBepi2973_CDS_1529 or (TBepi2973_CDS_1058 or TBepi2973_CDS_1593 or TBepi2973_CDS_1359 or TBepi2973_CDS_1514 or TBepi2973_CDS_1848)

197. rxn04132 (rxn04132_c0)
   H2O + 5-Hydroxyisourate => CO2 + (R)-Allantoin  (cytosol_0)
   Genes: unknown gene

198. rxn04133 (rxn04133_c0)
   H2O + 5-Hydroxyisourate => Allantoin + CO2  (cytosol_0)
   Genes: unknown gene

199. EX H (EX_cpd00067_e0)
   H+ <=> H_b  (extracellular_0)

200. fumarate reductase (rxn08527_c0), EC 1.3.99.1
   Fumarate + Menaquinol 8 <=> Succinate + Menaquinone 8  (cytosol_0)
   Genes: (TBepi2973_CDS_1322 and TBepi2973_CDS_1323) or TBepi2973_CDS_1323

201. fumarate reductase (rxn08528_c0), EC 1.3.99.1
   Fumarate + 2-Demethylmenaquinol 8 <=> Succinate + 2-Demethylmenaquinone 8  (cytosol_0)
   Genes: (TBepi2973_CDS_1322 and TBepi2973_CDS_1323) or TBepi2973_CDS_1323

202. NADH dehydrogenase (demethylmenaquinone-8 & 0 protons) (rxn08976_c0), EC 1.6.5.3
   H+ + NADH + 2-Demethylmenaquinone 8 => NAD + 2-Demethylmenaquinol 8  (cytosol_0)
   Genes: TBepi2973_CDS_1859

203. NADH dehydrogenase (menaquinone-8 & 0 protons) (rxn08971_c0), EC 1.6.5.3
   H+ + NADH + Menaquinone 8 => NAD + Menaquinol 8  (cytosol_0)
   Genes: TBepi2973_CDS_1859

204. dihydroorotic acid (menaquinone-8) (rxn08336_c0), EC 1.3.3.1
   S-Dihydroorotate + Menaquinone 8 => Orotate + Menaquinol 8  (cytosol_0)
   Genes: unknown gene and (TBepi2973_CDS_1953 or TBepi2973_CDS_1681)

205. hydrogen peroxide reductase (thioredoxin) (rxn09296_c0), EC 1.11.1.-
   trdrd + H2O2 => trdox + 2 H2O  (cytosol_0)
   Genes: TBepi2973_CDS_2063

206. peptide-methionine:thioredoxin-disulfide S-oxidoreductase (rxn07438_c0), EC 1.8.4.12
   trdox + H2O + Peptide-L-methionine <=> Peptide-L-methionine (R)-S-oxide + trdrd  (cytosol_0)
   Genes: TBepi2973_CDS_1137

207. (S)-2-Aceto-2-hydroxybutanoate pyruvate-lyase (carboxylating) (rxn03194_c0), EC 2.2.1.6
   2-Hydroxyethyl-ThPP + 2-Oxobutyrate <=> 2-Aceto-2-hydroxybutanoate + TPP  (cytosol_0)
   Genes: TBepi2973_CDS_1376 and TBepi2973_CDS_1375

208. 2-Acetolactate pyruvate-lyase (carboxylating) (rxn02185_c0), EC 2.2.1.6
   ALCTT + TPP <=> 2-Hydroxyethyl-ThPP + Pyruvate  (cytosol_0)
   Genes: TBepi2973_CDS_1376 and TBepi2973_CDS_1375

209. Acetyl-CoA:carbon-dioxide ligase (ADP-forming) (rxn06673_c0), EC 6.4.1.2
   Carboxybiotin-carboxyl-carrier protein + Acetyl-CoA => Holo-[carboxylase] + Malonyl-CoA  (cytosol_0)
   Genes: (TBepi2973_CDS_1355 or TBepi2973_CDS_1333) and (TBepi2973_CDS_1355 or TBepi2973_CDS_1333)

210. biotin-carboxyl-carrier-protein:carbon-dioxide ligase (ADP-forming) (rxn06672_c0), EC 6.3.4.14
   ATP + Holo-[carboxylase] + H2CO3 <=> H+ + Phosphate + Carboxybiotin-carboxyl-carrier protein + ADP  (cytosol_0)
   Genes: TBepi2973_CDS_1078 and TBepi2973_CDS_1078 and unknown genes